# Cardiolipin Biosynthesis CL(i-13:0/a-15:0/a-15:0/i-17:0) (SMP0055633, PW056550)

Organism: Homo sapiens
Category: Metabolite Pathway / Disease

## Summary
Cardiolipin (CL) is an important component of the inner mitochondrial membrane where it constitutes about 20% of the total lipid composition. It is essential for the optimal function of numerous enzymes that are involved in mitochondrial energy metabolism. (Wikipedia) Cardiolipin biosynthesis occurs mainly in the mitochondria, but there also exists an alternative synthesis route for CDP-diacylglycerol that takes place in the endoplasmic reticulum. This second route may supplement this pathway. All membrane-localized enzymes are coloured dark green in the image. First, dihydroxyacetone phosphate (or glycerone phosphate) from glycolysis is used by the cytosolic enzyme glycerol-3-phosphate dehydrogenase [NAD(+)] to synthesize sn-glycerol 3-phosphate. Second, the mitochondrial outer membrane enzyme glycerol-3-phosphate acyltransferase esterifies an acyl-group to the sn-1 position of sn-glycerol 3-phosphate to form 1-acyl-sn-glycerol 3-phosphate (lysophosphatidic acid or LPA). Third, the enzyme 1-acyl-sn-glycerol-3-phosphate acyltransferase converts LPA into phosphatidic acid (PA or 1,2-diacyl-sn-glycerol 3-phosphate) by esterifying an acyl-group to the sn-2 position of the glycerol backbone. PA is then transferred to the inner mitochondrial membrane to continue cardiolipin synthesis. Fourth, magnesium-dependent phosphatidate cytidylyltransferase catalyzes the conversion of PA into CDP-diacylglycerol. Fifth, CDP-diacylglycerol--glycerol-3-phosphate 3-phosphatidyltransferase synthesizes phosphatidylglycerophosphate (PGP). Sixth, phosphatidylglycerophosphatase and protein-tyrosine phosphatase dephosphorylates PGP to form phosphatidylglycerol (PG). Last, cardiolipin synthase catalyzes the synthesis of cardiolipin by transferring a phosphatidyl group from a second CDP-diacylglycerol to PG. It requires a divalent metal cation cofactor. Newly synthesized cardiolipins undergo remodeling, a process carried out by the enzyme tafazzin. A mutated tafazzin gene disrupts this post-synthetic remodeling and causes Barth syndrome (BTHS), an X-linked human disease (PMID: 16973164). BTHS patients seem to lack acyl specificity and consequently, many potential cardiolipin species can exist (PMID: 16226238).

## Steps
1. NADH + Dihydroxyacetone phosphate + Hydrogen Ion => NAD + Glycerol 3-phosphate; enzyme: Glycerol-3-phosphate dehydrogenase [NAD(+)], cytoplasmic (GPD1)
2. Isotridecanoyl-CoA + Glycerol 3-phosphate => Coenzyme A + LPA(i-13:0/0:0); enzyme: Glycerol-3-phosphate acyltransferase 1, mitochondrial (GPAM)
3. LPA(i-13:0/0:0) + Anteisopentadecanoyl-CoA => Coenzyme A + PA(i-13:0/a-15:0); enzyme: 1-acyl-sn-glycerol-3-phosphate acyltransferase epsilon (AGPAT5)
4. Cytidine triphosphate + PA(i-13:0/a-15:0) => CDP-DG(i-13:0/a-15:0) + Pyrophosphate; enzyme: Phosphatidate cytidylyltransferase 2 (CDS2); EC 2.7.7.41
5. CDP-DG(i-13:0/a-15:0) + Glycerol 3-phosphate => PGP(i-13:0/a-15:0) + Cytidine monophosphate; enzyme: CDP-diacylglycerol--glycerol-3-phosphate 3-phosphatidyltransferase, mitochondrial (PGS1); EC 2.7.8.5
6. PGP(i-13:0/a-15:0) + Water => PG(i-13:0/a-15:0) + Phosphate; enzyme: Phosphatidylglycerophosphatase and protein-tyrosine phosphatase 1 (PTPMT1)
7. CDP-DG(a-15:0/i-17:0) + PG(i-13:0/a-15:0) => Cytidine monophosphate + CL(i-13:0/a-15:0/a-15:0/i-17:0); enzyme: Cardiolipin synthase (CRLS1)

## Linked pathways
Glycolysis via Dihydroxyacetone phosphate

## Proteins
Phosphatidate cytidylyltransferase 2 (CDS2, O95674); Cardiolipin synthase (CRLS1, Q9UJA2); CDP-diacylglycerol--glycerol-3-phosphate 3-phosphatidyltransferase, mitochondrial (PGS1, Q32NB8); Glycerol-3-phosphate acyltransferase 1, mitochondrial (GPAM, Q9HCL2); Glycerol-3-phosphate dehydrogenase [NAD(+)], cytoplasmic (GPD1, P21695); Phosphatidylglycerophosphatase and protein-tyrosine phosphatase 1 (PTPMT1, Q8WUK0); 1-acyl-sn-glycerol-3-phosphate acyltransferase epsilon (AGPAT5, Q9NUQ2)

## Metabolites
Anteisopentadecanoyl-CoA; CDP-DG(a-15:0/i-17:0); CDP-DG(i-13:0/a-15:0); CL(i-13:0/a-15:0/a-15:0/i-17:0); Coenzyme A; Cytidine monophosphate; Cytidine triphosphate; Dihydroxyacetone phosphate; Glycerol 3-phosphate; Hydrogen Ion; Isotridecanoyl-CoA; LPA(i-13:0/0:0); NAD; NADH; PA(i-13:0/a-15:0); PG(i-13:0/a-15:0); PGP(i-13:0/a-15:0); Phosphate; Pyrophosphate; Water

## References
PMID 16678169, PMID 21173190, PMID 22409430, PMID 18238778, PMID 16460752, PMID 24549054, PMID 7772607, PMID 14702039, PMID 17974005